Pathway: Metabolic pathways - Caproicibacterium amylolyticum (part 1 of 5)
KEGG pathway caml01100
Organism: Caproicibacterium amylolyticum (Prokaryotes > Bacteria > Clostridia > Caproicibacterium)
The steps and any description are KEGG's general ones. This genome's genes are matched to them by orthology.
Class: Pathway map

Fatty acid biosynthesis, elongation (module M00083, complete in this genome)
1. Acetyl-[acyl-carrier protein] + Malonyl-[acyl-carrier protein] <=> Acetoacetyl-[acp]. Acetyl-[acyl-carrier protein] + Malonyl-[acyl-carrier protein] <=> Acetoacetyl-[acp] + CO2 + Acyl-carrier protein (R04355, EC 2.3.1.179). Catalysed by 3-oxoacyl-[acyl-carrier-protein] synthase II: fabF (H6X83_07100).
2. Acetoacetyl-[acp] <=> (3R)-3-Hydroxybutanoyl-[acyl-carrier protein]. (3R)-3-Hydroxybutanoyl-[acyl-carrier protein] + NADP+ <=> Acetoacetyl-[acp] + NADPH + H+ (R04533, EC 1.1.1.100). Catalysed by 3-oxoacyl-[acyl-carrier protein] reductase: fabG (H6X83_00635), fabG (H6X83_07105).
3. (3R)-3-Hydroxybutanoyl-[acyl-carrier protein] <=> But-2-enoyl-[acyl-carrier protein]. (3R)-3-Hydroxybutanoyl-[acyl-carrier protein] <=> But-2-enoyl-[acyl-carrier protein] + H2O (R04428, EC 4.2.1.59). Catalysed by 3-hydroxyacyl-[acyl-carrier-protein] dehydratase: H6X83_07090.
4. But-2-enoyl-[acyl-carrier protein] <=> Butyryl-[acp]. Butyryl-[acp] + NAD+ <=> But-2-enoyl-[acyl-carrier protein] + NADH + H+ (R04429, EC 1.3.1.9). Catalysed by enoyl-[acyl-carrier protein] reductase II: fabK (H6X83_07115).
5. Butyryl-[acp] + Malonyl-[acyl-carrier protein] <=> 3-Oxohexanoyl-[acp]. Butyryl-[acp] + Malonyl-[acyl-carrier protein] <=> 3-Oxohexanoyl-[acp] + CO2 + Acyl-carrier protein (R04952, EC 2.3.1.179). Catalysed by 3-oxoacyl-[acyl-carrier-protein] synthase II: fabF.
6. 3-Oxohexanoyl-[acp] <=> (3R)-3-Hydroxyhexanoyl-[acyl-carrier protein]. (3R)-3-Hydroxyhexanoyl-[acyl-carrier protein] + NADP+ <=> 3-Oxohexanoyl-[acp] + NADPH + H+ (R04953, EC 1.1.1.100). Catalysed by 3-oxoacyl-[acyl-carrier protein] reductase: fabG.
7. (3R)-3-Hydroxyhexanoyl-[acyl-carrier protein] <=> trans-Hex-2-enoyl-[acp]. (3R)-3-Hydroxyhexanoyl-[acyl-carrier protein] <=> trans-Hex-2-enoyl-[acp] + H2O (R04954, EC 4.2.1.59). Catalysed by 3-hydroxyacyl-[acyl-carrier-protein] dehydratase: H6X83_07090.
8. trans-Hex-2-enoyl-[acp] <=> Hexanoyl-[acp]. Hexanoyl-[acp] + NAD+ <=> trans-Hex-2-enoyl-[acp] + NADH + H+ (R04955, EC 1.3.1.9). Catalysed by enoyl-[acyl-carrier protein] reductase II: fabK.
9. Hexanoyl-[acp] + Malonyl-[acyl-carrier protein] <=> 3-Oxooctanoyl-[acp]. Hexanoyl-[acp] + Malonyl-[acyl-carrier protein] <=> 3-Oxooctanoyl-[acp] + CO2 + Acyl-carrier protein (R04957, EC 2.3.1.179). Catalysed by 3-oxoacyl-[acyl-carrier-protein] synthase II: fabF.
10. 3-Oxooctanoyl-[acp] <=> (3R)-3-Hydroxyoctanoyl-[acyl-carrier protein]. (3R)-3-Hydroxyoctanoyl-[acyl-carrier protein] + NADP+ <=> 3-Oxooctanoyl-[acp] + NADPH + H+ (R04536, EC 1.1.1.100). Catalysed by 3-oxoacyl-[acyl-carrier protein] reductase: fabG.
11. (3R)-3-Hydroxyoctanoyl-[acyl-carrier protein] <=> trans-Oct-2-enoyl-[acp]. (3R)-3-Hydroxyoctanoyl-[acyl-carrier protein] <=> trans-Oct-2-enoyl-[acp] + H2O (R04537, EC 4.2.1.59). Catalysed by 3-hydroxyacyl-[acyl-carrier-protein] dehydratase: H6X83_07090.
12. trans-Oct-2-enoyl-[acp] <=> Octanoyl-[acp]. Octanoyl-[acp] + NAD+ <=> trans-Oct-2-enoyl-[acp] + NADH + H+ (R04958, EC 1.3.1.9). Catalysed by enoyl-[acyl-carrier protein] reductase II: fabK.
13. Octanoyl-[acp] + Malonyl-[acyl-carrier protein] <=> 3-Oxodecanoyl-[acp]. Octanoyl-[acp] + Malonyl-[acyl-carrier protein] <=> 3-Oxodecanoyl-[acp] + CO2 + Acyl-carrier protein (R04960, EC 2.3.1.179). Catalysed by 3-oxoacyl-[acyl-carrier-protein] synthase II: fabF.
14. 3-Oxodecanoyl-[acp] <=> (3R)-3-Hydroxydecanoyl-[acyl-carrier protein]. (3R)-3-Hydroxydecanoyl-[acyl-carrier protein] + NADP+ <=> 3-Oxodecanoyl-[acp] + NADPH (R04534, EC 1.1.1.100). Catalysed by 3-oxoacyl-[acyl-carrier protein] reductase: fabG.
15. (3R)-3-Hydroxydecanoyl-[acyl-carrier protein] <=> trans-Dec-2-enoyl-[acp]. (3R)-3-Hydroxydecanoyl-[acyl-carrier protein] <=> trans-Dec-2-enoyl-[acp] + H2O (R04535, EC 4.2.1.59). Catalysed by 3-hydroxyacyl-[acyl-carrier-protein] dehydratase: H6X83_07090.
16. trans-Dec-2-enoyl-[acp] <=> Decanoyl-[acp]. Decanoyl-[acp] + NAD+ <=> trans-Dec-2-enoyl-[acp] + NADH + H+ (R04961, EC 1.3.1.9). Catalysed by enoyl-[acyl-carrier protein] reductase II: fabK.
17. Decanoyl-[acp] + Malonyl-[acyl-carrier protein] <=> 3-Oxododecanoyl-[acp]. Decanoyl-[acp] + Malonyl-[acyl-carrier protein] <=> 3-Oxododecanoyl-[acp] + CO2 + Acyl-carrier protein (R04963, EC 2.3.1.179). Catalysed by 3-oxoacyl-[acyl-carrier-protein] synthase II: fabF.
18. 3-Oxododecanoyl-[acp] <=> (3R)-3-Hydroxydodecanoyl-[acyl-carrier protein]. (3R)-3-Hydroxydodecanoyl-[acyl-carrier protein] + NADP+ <=> 3-Oxododecanoyl-[acp] + NADPH + H+ (R04964, EC 1.1.1.100). Catalysed by 3-oxoacyl-[acyl-carrier protein] reductase: fabG.
19. (3R)-3-Hydroxydodecanoyl-[acyl-carrier protein] <=> trans-Dodec-2-enoyl-[acp]. (3R)-3-Hydroxydodecanoyl-[acyl-carrier protein] <=> trans-Dodec-2-enoyl-[acp] + H2O (R04965, EC 4.2.1.59). Catalysed by 3-hydroxyacyl-[acyl-carrier-protein] dehydratase: H6X83_07090.
20. trans-Dodec-2-enoyl-[acp] <=> Dodecanoyl-[acyl-carrier protein]. Dodecanoyl-[acyl-carrier protein] + NAD+ <=> trans-Dodec-2-enoyl-[acp] + NADH + H+ (R04724, EC 1.3.1.9). Catalysed by enoyl-[acyl-carrier protein] reductase II: fabK.
21. Dodecanoyl-[acyl-carrier protein] + Malonyl-[acyl-carrier protein] <=> 3-Oxotetradecanoyl-[acp]. Dodecanoyl-[acyl-carrier protein] + Malonyl-[acyl-carrier protein] <=> 3-Oxotetradecanoyl-[acp] + CO2 + Acyl-carrier protein (R04726, EC 2.3.1.179). Catalysed by 3-oxoacyl-[acyl-carrier-protein] synthase II: fabF.
22. 3-Oxotetradecanoyl-[acp] <=> (3R)-3-Hydroxytetradecanoyl-[acyl-carrier protein]. (3R)-3-Hydroxytetradecanoyl-[acyl-carrier protein] + NADP+ <=> 3-Oxotetradecanoyl-[acp] + NADPH + H+ (R04566, EC 1.1.1.100). Catalysed by 3-oxoacyl-[acyl-carrier protein] reductase: fabG.
23. (3R)-3-Hydroxytetradecanoyl-[acyl-carrier protein] <=> trans-Tetradec-2-enoyl-[acp]. (3R)-3-Hydroxytetradecanoyl-[acyl-carrier protein] <=> trans-Tetradec-2-enoyl-[acp] + H2O (R04568, EC 4.2.1.59). Catalysed by 3-hydroxyacyl-[acyl-carrier-protein] dehydratase: H6X83_07090.
24. trans-Tetradec-2-enoyl-[acp] <=> Tetradecanoyl-[acp]. Tetradecanoyl-[acp] + NAD+ <=> trans-Tetradec-2-enoyl-[acp] + NADH + H+ (R04966, EC 1.3.1.9). Catalysed by enoyl-[acyl-carrier protein] reductase II: fabK.
25. Tetradecanoyl-[acp] + Malonyl-[acyl-carrier protein] <=> 3-Oxohexadecanoyl-[acp]. Tetradecanoyl-[acp] + Malonyl-[acyl-carrier protein] <=> 3-Oxohexadecanoyl-[acp] + CO2 + Acyl-carrier protein (R04968, EC 2.3.1.179). Catalysed by 3-oxoacyl-[acyl-carrier-protein] synthase II: fabF.
26. 3-Oxohexadecanoyl-[acp] <=> (3R)-3-Hydroxypalmitoyl-[acyl-carrier protein]. (3R)-3-Hydroxypalmitoyl-[acyl-carrier protein] + NADP+ <=> 3-Oxohexadecanoyl-[acp] + NADPH + H+ (R04543, EC 1.1.1.100). Catalysed by 3-oxoacyl-[acyl-carrier protein] reductase: fabG.
27. (3R)-3-Hydroxypalmitoyl-[acyl-carrier protein] <=> trans-Hexadec-2-enoyl-[acp]. (3R)-3-Hydroxypalmitoyl-[acyl-carrier protein] <=> trans-Hexadec-2-enoyl-[acp] + H2O (R04544, EC 4.2.1.59). Catalysed by 3-hydroxyacyl-[acyl-carrier-protein] dehydratase: H6X83_07090.
28. trans-Hexadec-2-enoyl-[acp] <=> Hexadecanoyl-[acp]. Hexadecanoyl-[acp] + NAD+ <=> trans-Hexadec-2-enoyl-[acp] + NADH + H+ (R04969, EC 1.3.1.9). Catalysed by enoyl-[acyl-carrier protein] reductase II: fabK.

Valine/isoleucine biosynthesis, pyruvate => valine / 2-oxobutanoate => isoleucine (module M00019, complete in this genome)
1. Pyruvate <=> (S)-2-Acetolactate. (S)-2-Acetolactate + CO2 <=> 2 Pyruvate (R00226, EC 2.2.1.6). Catalysed by acetolactate synthase I/II/III large subunit: ilvB (H6X83_01115), ilvB (H6X83_13905); acetolactate synthase I/III small subunit: ilvN (H6X83_01120), ilvN (H6X83_13910).
2. (S)-2-Acetolactate <=> 3-Hydroxy-3-methyl-2-oxobutanoic acid (R05071, EC 1.1.1.86). Catalysed by ketol-acid reductoisomerase: ilvC (H6X83_13915).
3. 3-Hydroxy-3-methyl-2-oxobutanoic acid => (R)-2,3-Dihydroxy-3-methylbutanoate. (R)-2,3-Dihydroxy-3-methylbutanoate + NADP+ <=> 3-Hydroxy-3-methyl-2-oxobutanoic acid + NADPH + H+ (R04440, EC 1.1.1.86). Catalysed by ketol-acid reductoisomerase: ilvC.
- Alternative to steps 2-3: (S)-2-Acetolactate => (R)-2,3-Dihydroxy-3-methylbutanoate. (R)-2,3-Dihydroxy-3-methylbutanoate + NADP+ <=> (S)-2-Acetolactate + NADPH + H+ (R04439, EC 1.1.1.86). Catalysed by ketol-acid reductoisomerase: ilvC.
4. (R)-2,3-Dihydroxy-3-methylbutanoate <=> 3-Methyl-2-oxobutanoic acid. (R)-2,3-Dihydroxy-3-methylbutanoate <=> 3-Methyl-2-oxobutanoic acid + H2O (R04441, EC 4.2.1.9). Catalysed by dihydroxy-acid dehydratase: ilvD (H6X83_07150).
5. 3-Methyl-2-oxobutanoic acid <=> L-Valine. L-Valine + 2-Oxoglutarate <=> 3-Methyl-2-oxobutanoic acid + L-Glutamate (R01214, EC 2.6.1.42). Catalysed by branched-chain amino acid aminotransferase: H6X83_08870.
6. New starting compound: 2-Oxobutanoate <=> (S)-2-Aceto-2-hydroxybutanoate. Pyruvate + 2-Oxobutanoate <=> (S)-2-Aceto-2-hydroxybutanoate + CO2 (R08648, EC 2.2.1.6). Catalysed by acetolactate synthase I/II/III large subunit: ilvB; acetolactate synthase I/III small subunit: ilvN.
7. (S)-2-Aceto-2-hydroxybutanoate <=> (R)-3-Hydroxy-3-methyl-2-oxopentanoate (R05069, EC 1.1.1.86). Catalysed by ketol-acid reductoisomerase: ilvC.
8. (R)-3-Hydroxy-3-methyl-2-oxopentanoate => (R)-2,3-Dihydroxy-3-methylpentanoate. (R)-2,3-Dihydroxy-3-methylpentanoate + NADP+ <=> (R)-3-Hydroxy-3-methyl-2-oxopentanoate + NADPH + H+ (R05068, EC 1.1.1.86). Catalysed by ketol-acid reductoisomerase: ilvC.
9. (R)-2,3-Dihydroxy-3-methylpentanoate <=> (S)-3-Methyl-2-oxopentanoic acid. (R)-2,3-Dihydroxy-3-methylpentanoate <=> (S)-3-Methyl-2-oxopentanoic acid + H2O (R05070, EC 4.2.1.9). Catalysed by dihydroxy-acid dehydratase: ilvD.
10. (S)-3-Methyl-2-oxopentanoic acid <=> L-Isoleucine. L-Isoleucine + 2-Oxoglutarate <=> (S)-3-Methyl-2-oxopentanoic acid + L-Glutamate (R02199, EC 2.6.1.42). Catalysed by branched-chain amino acid aminotransferase: H6X83_08870.

Histidine biosynthesis, PRPP => histidine (module M00026, complete in this genome)
1. 5-Phospho-alpha-D-ribose 1-diphosphate <=> 1-(5-Phospho-D-ribosyl)-ATP. 1-(5-Phospho-D-ribosyl)-ATP + Diphosphate <=> ATP + 5-Phospho-alpha-D-ribose 1-diphosphate (R01071, EC 2.4.2.17). Catalysed by ATP phosphoribosyltransferase: H6X83_06940; ATP phosphoribosyltransferase regulatory subunit: hisZ (H6X83_06945).
2. 1-(5-Phospho-D-ribosyl)-ATP <=> Phosphoribosyl-AMP. 1-(5-Phospho-D-ribosyl)-ATP + H2O <=> Phosphoribosyl-AMP + Diphosphate (R04035, EC 3.6.1.31). Catalysed by phosphoribosyl-ATP pyrophosphohydrolase: hisE (H6X83_06910).
3. Phosphoribosyl-AMP <=> 5-(5-Phospho-D-ribosylaminoformimino)-1-(5-phosphoribosyl)-imidazole-4-carboxamide. Phosphoribosyl-AMP + H2O <=> 5-(5-Phospho-D-ribosylaminoformimino)-1-(5-phosphoribosyl)-imidazole-4-carboxamide (R04037, EC 3.5.4.19). Catalysed by phosphoribosyl-AMP cyclohydrolase: hisI (H6X83_06915).
4. 5-(5-Phospho-D-ribosylaminoformimino)-1-(5-phosphoribosyl)-imidazole-4-carboxamide <=> N-(5'-Phospho-D-1'-ribulosylformimino)-5-amino-1-(5''-phospho-D-ribosyl)-4-imidazolecarboxamide (R04640, EC 5.3.1.16). Catalysed by phosphoribosylformimino-5-aminoimidazole carboxamide ribotide isomerase: hisA (H6X83_06920).
5. N-(5'-Phospho-D-1'-ribulosylformimino)-5-amino-1-(5''-phospho-D-ribosyl)-4-imidazolecarboxamide <=> D-erythro-1-(Imidazol-4-yl)glycerol 3-phosphate. N-(5'-Phospho-D-1'-ribulosylformimino)-5-amino-1-(5''-phospho-D-ribosyl)-4-imidazolecarboxamide + L-Glutamine <=> D-erythro-1-(Imidazol-4-yl)glycerol 3-phosphate + 1-(5'-Phosphoribosyl)-5-amino-4-imidazolecarboxamide + L-Glutamate (R04558, EC 4.3.2.10). Catalysed by imidazole glycerol-phosphate synthase subunit HisF: hisF (H6X83_06100); imidazole glycerol-phosphate synthase subunit HisH: hisH (H6X83_06095).
6. D-erythro-1-(Imidazol-4-yl)glycerol 3-phosphate <=> 3-(Imidazol-4-yl)-2-oxopropyl phosphate. D-erythro-1-(Imidazol-4-yl)glycerol 3-phosphate <=> 3-(Imidazol-4-yl)-2-oxopropyl phosphate + H2O (R03457, EC 4.2.1.19). Catalysed by imidazoleglycerol-phosphate dehydratase: hisB (H6X83_06925).
7. 3-(Imidazol-4-yl)-2-oxopropyl phosphate <=> L-Histidinol phosphate. L-Histidinol phosphate + 2-Oxoglutarate <=> 3-(Imidazol-4-yl)-2-oxopropyl phosphate + L-Glutamate (R03243, EC 2.6.1.9). Catalysed by histidinol-phosphate aminotransferase: H6X83_02395, H6X83_06930.
8. L-Histidinol phosphate <=> L-Histidinol. L-Histidinol phosphate + H2O <=> L-Histidinol + Orthophosphate (R03013, EC 3.1.3.15). Catalysed by histidinol-phosphatase (PHP family): H6X83_09125.
9. L-Histidinol <=> L-Histidinal. L-Histidinol + NAD+ <=> L-Histidinal + NADH + H+ (R03012, EC 1.1.1.23). Catalysed by histidinol dehydrogenase: hisD (H6X83_06935).
10. L-Histidinal <=> L-Histidine. L-Histidinal + H2O + NAD+ <=> L-Histidine + NADH + H+ (R01163, EC 1.1.1.23). Catalysed by histidinol dehydrogenase: hisD.

Glycolysis (Embden-Meyerhof pathway), glucose => pyruvate (module M00001, complete in this genome)
1. alpha-D-Glucose <=> alpha-D-Glucose 6-phosphate. ATP + alpha-D-Glucose <=> ADP + alpha-D-Glucose 6-phosphate (R01786, EC 2.7.1.2). Catalysed by glucokinase: H6X83_05665, H6X83_11055.
2. alpha-D-Glucose 6-phosphate <=> D-Fructose 6-phosphate (R13199, EC 5.3.1.9). Catalysed by glucose-6-phosphate isomerase: H6X83_06345.
3. D-Fructose 6-phosphate <=> D-Fructose 1,6-bisphosphate. ATP + D-Fructose 6-phosphate <=> ADP + D-Fructose 1,6-bisphosphate (R00756, EC 2.7.1.11). Catalysed by 6-phosphofructokinase 1: pfkA (H6X83_03670); ATP-dependent phosphofructokinase / diphosphate-dependent phosphofructokinase: H6X83_05610.
4. D-Fructose 1,6-bisphosphate <=> Glycerone phosphate + D-Glyceraldehyde 3-phosphate (R01068, EC 4.1.2.13). Catalysed by fructose-bisphosphate aldolase, class II: fba (H6X83_00450).
5. Glycerone phosphate <=> D-Glyceraldehyde 3-phosphate. D-Glyceraldehyde 3-phosphate <=> Glycerone phosphate (R01015, EC 5.3.1.1). Catalysed by triosephosphate isomerase (TIM): H6X83_00860.
6. D-Glyceraldehyde 3-phosphate <=> 3-Phospho-D-glyceroyl phosphate. D-Glyceraldehyde 3-phosphate + Orthophosphate + NAD+ <=> 3-Phospho-D-glyceroyl phosphate + NADH + H+ (R01061, EC 1.2.1.12). Catalysed by glyceraldehyde 3-phosphate dehydrogenase (phosphorylating): gap (H6X83_00920).
7. 3-Phospho-D-glyceroyl phosphate <=> 3-Phospho-D-glycerate. ATP + 3-Phospho-D-glycerate <=> ADP + 3-Phospho-D-glyceroyl phosphate (R01512, EC 2.7.2.3). Catalysed by phosphoglycerate kinase: pgk (H6X83_00865).
8. 3-Phospho-D-glycerate <=> 2-Phospho-D-glycerate. 2-Phospho-D-glycerate <=> 3-Phospho-D-glycerate (R01518, EC 5.4.2.12). Catalysed by 2,3-bisphosphoglycerate-independent phosphoglycerate mutase: H6X83_00855.
9. 2-Phospho-D-glycerate <=> Phosphoenolpyruvate. 2-Phospho-D-glycerate <=> Phosphoenolpyruvate + H2O (R00658, EC 4.2.1.11). Catalysed by enolase 1/2/3: eno (H6X83_06335).
10. Phosphoenolpyruvate <=> Pyruvate. ATP + Pyruvate <=> ADP + Phosphoenolpyruvate (R00200, EC 2.7.1.40). Catalysed by pyruvate kinase: pyk (H6X83_08150).

Methionine biosynthesis, aspartate => homoserine => methionine (module M00017, complete in this genome)
1. L-Aspartate <=> 4-Phospho-L-aspartate. ATP + L-Aspartate <=> ADP + 4-Phospho-L-aspartate (R00480, EC 2.7.2.4). Catalysed by aspartate kinase: H6X83_05495.
2. 4-Phospho-L-aspartate <=> L-Aspartate 4-semialdehyde. L-Aspartate 4-semialdehyde + Orthophosphate + NADP+ <=> 4-Phospho-L-aspartate + NADPH + H+ (R02291, EC 1.2.1.11). Catalysed by aspartate-semialdehyde dehydrogenase: asd (H6X83_06730).
3. L-Aspartate 4-semialdehyde <=> L-Homoserine. L-Homoserine + NAD+ <=> L-Aspartate 4-semialdehyde + NADH + H+ (R01773, EC 1.1.1.3). Catalysed by homoserine dehydrogenase: H6X83_05485. Alternatively: L-Homoserine + NADP+ <=> L-Aspartate 4-semialdehyde + NADPH + H+ (R01775, EC 1.1.1.3). Catalysed by homoserine dehydrogenase: H6X83_05485.
4. L-Homoserine <=> O-Succinyl-L-homoserine. Succinyl-CoA + L-Homoserine <=> CoA + O-Succinyl-L-homoserine (R01777, EC 2.3.1.46). Catalysed by homoserine O-succinyltransferase/O-acetyltransferase: metA (H6X83_04330).
5. O-Succinyl-L-homoserine <=> L-Cystathionine. O-Succinyl-L-homoserine + L-Cysteine <=> L-Cystathionine + Succinate (R03260, EC 2.5.1.48). Catalysed by cystathionine gamma-synthase: H6X83_09730.
6. From the product of step 3: L-Homoserine <=> O-Phospho-L-homoserine. ATP + L-Homoserine <=> ADP + O-Phospho-L-homoserine (R01771, EC 2.7.1.39). Catalysed by homoserine kinase: H6X83_05490.
7. O-Phospho-L-homoserine <=> L-Cystathionine. Reaction R13363. No gene is listed for this step.
8. L-Cystathionine <=> L-Homocysteine. L-Cystathionine + H2O <=> L-Homocysteine + Ammonia + Pyruvate (R01286, EC 4.4.1.13). Catalysed by cysteine-S-conjugate beta-lyase: H6X83_09725, H6X83_11285.
9. L-Homocysteine <=> L-Methionine. 5-Methyltetrahydrofolate + L-Homocysteine <=> Tetrahydrofolate + L-Methionine (R00946, EC 2.1.1.13). Catalysed by 5-methyltetrahydrofolate--homocysteine methyltransferase: H6X83_09050. Alternatively: 5-Methyltetrahydropteroyltri-L-glutamate + L-Homocysteine <=> Tetrahydropteroyltri-L-glutamate + L-Methionine (R04405, EC 2.1.1.14). Catalysed by 5-methyltetrahydropteroyltriglutamate--homocysteine methyltransferase: metE (H6X83_06815).

Gluconeogenesis, oxaloacetate => fructose-6P (module M00003, complete in this genome)
1. Oxaloacetate <=> Phosphoenolpyruvate. GTP + Oxaloacetate <=> GDP + Phosphoenolpyruvate + CO2 (R00431, EC 4.1.1.32). Catalysed by phosphoenolpyruvate carboxykinase (GTP): H6X83_00660. Alternatively: ITP + Oxaloacetate <=> IDP + Phosphoenolpyruvate + CO2 (R00726, EC 4.1.1.32). Catalysed by phosphoenolpyruvate carboxykinase (GTP): H6X83_00660.
2. Phosphoenolpyruvate <=> 2-Phospho-D-glycerate. Reaction R00658 (eno), as in step 9 of module M00001.
3. 2-Phospho-D-glycerate <=> 3-Phospho-D-glycerate. Reaction R01518 (H6X83_00855), as in step 8 of module M00001.
4. 3-Phospho-D-glycerate <=> 3-Phospho-D-glyceroyl phosphate. Reaction R01512 (pgk), as in step 7 of module M00001.
5. 3-Phospho-D-glyceroyl phosphate <=> D-Glyceraldehyde 3-phosphate. Reaction R01061 (gap), as in step 6 of module M00001.
6. D-Glyceraldehyde 3-phosphate <=> Glycerone phosphate. Reaction R01015 (H6X83_00860), as in step 5 of module M00001.
7. Glycerone phosphate + D-Glyceraldehyde 3-phosphate <=> D-Fructose 1,6-bisphosphate. Reaction R01068 (fba), as in step 4 of module M00001.
8. D-Fructose 1,6-bisphosphate <=> D-Fructose 6-phosphate. D-Fructose 1,6-bisphosphate + H2O <=> D-Fructose 6-phosphate + Orthophosphate (R00762, EC 3.1.3.11). Catalysed by fructose-1,6-bisphosphatase III: H6X83_09265.

Lysine biosynthesis, DAP aminotransferase pathway, aspartate => lysine (module M00527, complete in this genome)
1. L-Aspartate <=> 4-Phospho-L-aspartate. Reaction R00480 (H6X83_05495), as in step 1 of module M00017.
2. 4-Phospho-L-aspartate <=> L-Aspartate 4-semialdehyde. Reaction R02291 (asd), as in step 2 of module M00017.
3. L-Aspartate 4-semialdehyde <=> (2S,4S)-4-Hydroxy-2,3,4,5-tetrahydrodipicolinate. L-Aspartate 4-semialdehyde + Pyruvate <=> (2S,4S)-4-Hydroxy-2,3,4,5-tetrahydrodipicolinate + H2O (R10147, EC 4.3.3.7). Catalysed by 4-hydroxy-tetrahydrodipicolinate synthase: H6X83_06735.
4. (2S,4S)-4-Hydroxy-2,3,4,5-tetrahydrodipicolinate <=> 2,3,4,5-Tetrahydrodipicolinate. 2,3,4,5-Tetrahydrodipicolinate + NAD+ + H2O <=> (2S,4S)-4-Hydroxy-2,3,4,5-tetrahydrodipicolinate + NADH + H+ (R04198, EC 1.17.1.8). Catalysed by 4-hydroxy-tetrahydrodipicolinate reductase: H6X83_06740. Alternatively: 2,3,4,5-Tetrahydrodipicolinate + NADP+ + H2O <=> (2S,4S)-4-Hydroxy-2,3,4,5-tetrahydrodipicolinate + NADPH + H+ (R04199, EC 1.17.1.8). Catalysed by 4-hydroxy-tetrahydrodipicolinate reductase: H6X83_06740.
5. 2,3,4,5-Tetrahydrodipicolinate <=> LL-2,6-Diaminoheptanedioate. LL-2,6-Diaminoheptanedioate + 2-Oxoglutarate <=> 2,3,4,5-Tetrahydrodipicolinate + L-Glutamate + H2O (R07613, EC 2.6.1.83). Catalysed by LL-diaminopimelate aminotransferase: H6X83_08815, H6X83_14080.
6. LL-2,6-Diaminoheptanedioate <=> meso-2,6-Diaminoheptanedioate (R02735, EC 5.1.1.7). Catalysed by diaminopimelate epimerase: H6X83_08820.
7. meso-2,6-Diaminoheptanedioate <=> L-Lysine. meso-2,6-Diaminoheptanedioate <=> L-Lysine + CO2 (R00451, EC 4.1.1.20). Catalysed by diaminopimelate decarboxylase: lysA (H6X83_06610).

Citrate cycle, first carbon oxidation, oxaloacetate => 2-oxoglutarate (module M00010, complete in this genome)
1. Oxaloacetate + Acetyl-CoA <=> Citrate. Citrate + CoA <=> Acetyl-CoA + H2O + Oxaloacetate (R00351, EC 2.3.3.1). Catalysed by citrate synthase: H6X83_00910, H6X83_09285.
2. Citrate <=> Isocitrate. Citrate <=> cis-Aconitate + H2O (R01325, EC 4.2.1.3). Catalysed by aconitate hydratase: H6X83_07635. Then: Isocitrate <=> cis-Aconitate + H2O (R01900, EC 4.2.1.3). Catalysed by aconitate hydratase: H6X83_07635. Alternatively: Citrate <=> Isocitrate (R01324, EC 4.2.1.3). Catalysed by aconitate hydratase: H6X83_07635.
3. Isocitrate <=> 2-Oxoglutarate. Isocitrate + NADP+ <=> Oxalosuccinate + NADPH + H+ (R01899, EC 1.1.1.42). Catalysed by isocitrate dehydrogenase: H6X83_07645. Then: Oxalosuccinate <=> 2-Oxoglutarate + CO2 (R00268, EC 1.1.1.42). Catalysed by isocitrate dehydrogenase: H6X83_07645. Alternatively: Isocitrate + NADP+ <=> 2-Oxoglutarate + CO2 + NADPH + H+ (R00267, EC 1.1.1.42). Catalysed by isocitrate dehydrogenase: H6X83_07645.

UDP-MurNAc biosynthesis, Fru-6P => UDP-MurNAc (module M00995, complete in this genome)
1. D-Fructose 6-phosphate <=> D-Glucosamine 6-phosphate. L-Glutamine + D-Fructose 6-phosphate <=> L-Glutamate + D-Glucosamine 6-phosphate (R00768, EC 2.6.1.16). Catalysed by glutamine---fructose-6-phosphate transaminase (isomerizing): glmS (H6X83_12585).
2. D-Glucosamine 6-phosphate <=> alpha-D-Glucosamine 1-phosphate. alpha-D-Glucosamine 1-phosphate <=> D-Glucosamine 6-phosphate (R02060, EC 5.4.2.10). Catalysed by phosphoglucosamine mutase: H6X83_10575.
3. alpha-D-Glucosamine 1-phosphate <=> N-Acetyl-alpha-D-glucosamine 1-phosphate. Acetyl-CoA + alpha-D-Glucosamine 1-phosphate <=> CoA + N-Acetyl-alpha-D-glucosamine 1-phosphate (R05332, EC 2.3.1.157). Catalysed by bifunctional UDP-N-acetylglucosamine pyrophosphorylase / glucosamine-1-phosphate N-acetyltransferase: H6X83_00085, H6X83_01450.
4. N-Acetyl-alpha-D-glucosamine 1-phosphate <=> UDP-N-acetyl-alpha-D-glucosamine. UTP + N-Acetyl-alpha-D-glucosamine 1-phosphate <=> Diphosphate + UDP-N-acetyl-alpha-D-glucosamine (R00416, EC 2.7.7.23). Catalysed by bifunctional UDP-N-acetylglucosamine pyrophosphorylase / glucosamine-1-phosphate N-acetyltransferase: H6X83_00085, H6X83_01450.
5. UDP-N-acetyl-alpha-D-glucosamine <=> UDP-N-acetyl-3-(1-carboxyvinyl)-D-glucosamine. Phosphoenolpyruvate + UDP-N-acetyl-alpha-D-glucosamine <=> UDP-N-acetyl-3-(1-carboxyvinyl)-D-glucosamine + Orthophosphate (R00660, EC 2.5.1.7). Catalysed by UDP-N-acetylglucosamine 1-carboxyvinyltransferase: murA (H6X83_03095), H6X83_08845.
6. UDP-N-acetyl-3-(1-carboxyvinyl)-D-glucosamine <=> UDP-N-acetylmuramate. UDP-N-acetylmuramate + NAD+ <=> UDP-N-acetyl-3-(1-carboxyvinyl)-D-glucosamine + NADH + H+ (R03191, EC 1.3.1.98). Catalysed by UDP-N-acetylmuramate dehydrogenase: murB (H6X83_03645). Alternatively: UDP-N-acetylmuramate + NADP+ <=> UDP-N-acetyl-3-(1-carboxyvinyl)-D-glucosamine + NADPH + H+ (R03192, EC 1.3.1.98). Catalysed by UDP-N-acetylmuramate dehydrogenase: murB.

Tryptophan biosynthesis, chorismate => tryptophan (module M00023, complete in this genome)
1. Chorismate <=> Anthranilate. Chorismate + Ammonia <=> Anthranilate + Pyruvate + H2O (R00985, EC 4.1.3.27). Catalysed by anthranilate synthase component I: trpE (H6X83_14130); anthranilate synthase component II: H6X83_14125. Alternatively: Chorismate + L-Glutamine <=> Anthranilate + Pyruvate + L-Glutamate (R00986, EC 4.1.3.27). Catalysed by anthranilate synthase component I: trpE; anthranilate synthase component II: H6X83_14125.
2. Anthranilate <=> N-(5-Phospho-D-ribosyl)anthranilate. N-(5-Phospho-D-ribosyl)anthranilate + Diphosphate <=> Anthranilate + 5-Phospho-alpha-D-ribose 1-diphosphate (R01073, EC 2.4.2.18). Catalysed by anthranilate phosphoribosyltransferase: trpD (H6X83_14120).
3. N-(5-Phospho-D-ribosyl)anthranilate <=> 1-(2-Carboxyphenylamino)-1-deoxy-D-ribulose 5-phosphate (R03509, EC 5.3.1.24). Catalysed by phosphoribosylanthranilate isomerase: H6X83_14110.
4. 1-(2-Carboxyphenylamino)-1-deoxy-D-ribulose 5-phosphate <=> Indoleglycerol phosphate. 1-(2-Carboxyphenylamino)-1-deoxy-D-ribulose 5-phosphate <=> Indoleglycerol phosphate + CO2 + H2O (R03508, EC 4.1.1.48). Catalysed by indole-3-glycerol phosphate synthase: trpC (H6X83_14115).
5. Indoleglycerol phosphate <=> L-Tryptophan. L-Serine + Indoleglycerol phosphate <=> L-Tryptophan + D-Glyceraldehyde 3-phosphate + H2O (R02722, EC 4.2.1.20). Catalysed by tryptophan synthase alpha chain: H6X83_14100; tryptophan synthase beta chain: trpB (H6X83_14105).

De novo pyrimidine biosynthesis, glutamine (+ PRPP) => UMP (module M00051, complete in this genome)
1. L-Glutamine <=> Carbamoyl phosphate. 2 ATP + L-Glutamine + HCO3- + H2O <=> 2 ADP + Orthophosphate + L-Glutamate + Carbamoyl phosphate (R00575, EC 6.3.5.5). Catalysed by carbamoyl-phosphate synthase large subunit: carB (H6X83_08805); carbamoyl-phosphate synthase small subunit: H6X83_08810.
2. Carbamoyl phosphate <=> N-Carbamoyl-L-aspartate. Carbamoyl phosphate + L-Aspartate <=> Orthophosphate + N-Carbamoyl-L-aspartate (R01397, EC 2.1.3.2). Catalysed by aspartate carbamoyltransferase catalytic subunit: pyrB (H6X83_09275); aspartate carbamoyltransferase regulatory subunit: H6X83_09270.
3. N-Carbamoyl-L-aspartate <=> (S)-Dihydroorotate. (S)-Dihydroorotate + H2O <=> N-Carbamoyl-L-aspartate (R01993, EC 3.5.2.3). Catalysed by dihydroorotase: H6X83_11635.
4. (S)-Dihydroorotate <=> Orotate. (S)-Dihydroorotate + NAD+ <=> Orotate + H+ + NADH (R01869, EC 1.3.1.14). Catalysed by dihydroorotate dehydrogenase electron transfer subunit: H6X83_11625; dihydroorotate dehydrogenase (NAD+) catalytic subunit: H6X83_11620.
5. Orotate + 5-Phospho-alpha-D-ribose 1-diphosphate <=> Orotidine 5'-phosphate. Orotidine 5'-phosphate + Diphosphate <=> Orotate + 5-Phospho-alpha-D-ribose 1-diphosphate (R01870, EC 2.4.2.10). Catalysed by orotate phosphoribosyltransferase: pyrE (H6X83_12830).
6. Orotidine 5'-phosphate <=> UMP. Orotidine 5'-phosphate <=> UMP + CO2 (R00965, EC 4.1.1.23). Catalysed by orotidine-5'-phosphate decarboxylase: pyrF (H6X83_11630).

Ornithine biosynthesis, glutamate => ornithine (module M00028, complete in this genome)
1. L-Glutamate <=> N-Acetyl-L-glutamate. Acetyl-CoA + L-Glutamate <=> CoA + N-Acetyl-L-glutamate (R00259, EC 2.3.1.1). Catalysed by glutamate N-acetyltransferase / amino-acid N-acetyltransferase: argJ (H6X83_13615); N-acetylglutamate synthase: H6X83_13350.
2. N-Acetyl-L-glutamate <=> N-Acetyl-L-glutamate 5-phosphate. ATP + N-Acetyl-L-glutamate <=> ADP + N-Acetyl-L-glutamate 5-phosphate (R02649, EC 2.7.2.8). Catalysed by acetylglutamate kinase: argB (H6X83_13610).
3. N-Acetyl-L-glutamate 5-phosphate <=> N-Acetyl-L-glutamate 5-semialdehyde. N-Acetyl-L-glutamate 5-semialdehyde + Orthophosphate + NADP+ <=> N-Acetyl-L-glutamate 5-phosphate + NADPH + H+ (R03443, EC 1.2.1.38). Catalysed by N-acetyl-gamma-glutamyl-phosphate reductase: H6X83_13620.
4. N-Acetyl-L-glutamate 5-semialdehyde <=> N-Acetylornithine. N-Acetylornithine + 2-Oxoglutarate <=> N-Acetyl-L-glutamate 5-semialdehyde + L-Glutamate (R02283, EC 2.6.1.11). Catalysed by acetylornithine/N-succinyldiaminopimelate aminotransferase: H6X83_13605.
5. N-Acetylornithine <=> L-Ornithine. N-Acetylornithine + L-Glutamate <=> L-Ornithine + N-Acetyl-L-glutamate (R02282, EC 2.3.1.35). Catalysed by glutamate N-acetyltransferase / amino-acid N-acetyltransferase: argJ.

Guanine ribonucleotide biosynthesis, IMP => GDP,GTP (module M00050, complete in this genome)
1. IMP <=> Xanthosine 5'-phosphate. IMP + NAD+ + H2O <=> Xanthosine 5'-phosphate + NADH + H+ (R01130, EC 1.1.1.205). Catalysed by IMP dehydrogenase: H6X83_14430.
2. Xanthosine 5'-phosphate <=> GMP. ATP + Xanthosine 5'-phosphate + Ammonia <=> AMP + Diphosphate + GMP (R01230, EC 6.3.5.2). Catalysed by GMP synthase (glutamine-hydrolysing): guaA (H6X83_08780). Alternatively: ATP + Xanthosine 5'-phosphate + L-Glutamine + H2O <=> AMP + Diphosphate + GMP + L-Glutamate (R01231, EC 6.3.5.2). Catalysed by GMP synthase (glutamine-hydrolysing): guaA.
3. GMP <=> GDP. ATP + GMP <=> ADP + GDP (R00332, EC 2.7.4.8). Catalysed by guanylate kinase: gmk (H6X83_06445).
4. GDP <=> GTP. ATP + GDP <=> ADP + GTP (R00330, EC 2.7.4.6). Catalysed by nucleoside-diphosphate kinase: H6X83_12165.

Pyrimidine ribonucleotide biosynthesis, UMP => UDP/UTP,CDP/CTP (module M00052, complete in this genome)
1. UMP <=> UDP. ATP + UMP <=> ADP + UDP (R00158, EC 2.7.4.22). Catalysed by uridylate kinase: H6X83_06985.
2. UDP <=> UTP. ATP + UDP <=> ADP + UTP (R00156, EC 2.7.4.6). Catalysed by nucleoside-diphosphate kinase: H6X83_12165.
3. UTP <=> CTP. ATP + UTP + Ammonia <=> ADP + Orthophosphate + CTP (R00571, EC 6.3.4.2). Catalysed by CTP synthase: H6X83_07655. Alternatively: ATP + UTP + L-Glutamine + H2O <=> ADP + Orthophosphate + CTP + L-Glutamate (R00573, EC 6.3.4.2). Catalysed by CTP synthase: H6X83_07655.
4. CTP <=> CDP. ATP + CDP <=> ADP + CTP (R00570, EC 2.7.4.6). Catalysed by nucleoside-diphosphate kinase: H6X83_12165.

Glucuronate degradation, glucuronate => pyruvate + glyceraldehyde-3P (module M00061, complete in this genome)
1. D-Glucuronate <=> D-Fructuronate (R01482, EC 5.3.1.12). Catalysed by glucuronate isomerase: uxaC (H6X83_02185), uxaC (H6X83_05315).
2. D-Fructuronate <=> D-Mannonate. D-Mannonate + NAD+ <=> D-Fructuronate + NADH + H+ (R02454, EC 1.1.1.57). Catalysed by fructuronate reductase: H6X83_02635.
3. D-Mannonate <=> 2-Dehydro-3-deoxy-D-gluconate. D-Mannonate <=> 2-Dehydro-3-deoxy-D-gluconate + H2O (R05606, EC 4.2.1.8). Catalysed by mannonate dehydratase: uxuA (H6X83_02645).
4. 2-Dehydro-3-deoxy-D-gluconate <=> 2-Dehydro-3-deoxy-6-phospho-D-gluconate. ATP + 2-Dehydro-3-deoxy-D-gluconate <=> ADP + 2-Dehydro-3-deoxy-6-phospho-D-gluconate (R01541, EC 2.7.1.45). Catalysed by 2-dehydro-3-deoxygluconokinase: H6X83_10075.
5. 2-Dehydro-3-deoxy-6-phospho-D-gluconate <=> Pyruvate + D-Glyceraldehyde 3-phosphate. 2-Dehydro-3-deoxy-6-phospho-D-gluconate <=> D-Glyceraldehyde 3-phosphate + Pyruvate (R05605, EC 4.1.2.14). Catalysed by 2-dehydro-3-deoxyphosphogluconate aldolase / (4S)-4-hydroxy-2-oxoglutarate aldolase: H6X83_02205, H6X83_05310.

NAD biosynthesis, aspartate => quinolinate => NAD (module M00115, complete in this genome)
1. L-Aspartate <=> Iminoaspartate. L-Aspartate + Oxygen <=> Iminoaspartate + Hydrogen peroxide (R00481, EC 1.4.3.16). Catalysed by L-aspartate oxidase: H6X83_02900.
2. Iminoaspartate <=> Quinolinate. Quinolinate + 2 H2O + Orthophosphate <=> Iminoaspartate + Glycerone phosphate (R04292, EC 2.5.1.72). Catalysed by quinolinate synthase: nadA (H6X83_02895).
